AGORA2 Escherichia coli KTE169: Flavonoid, isoflavonoid, and polyphenol metabolism
Organism: Escherichia coli KTE169
23 reactions and 22 genes.

1. S-Adenosyl-L-methionine:zymosterol C-methyltransferase
   S-Adenosyl-L-methionine + zymosterol <=> S-Adenosyl-L-homocysteine + Fecosterol + proton  (cytosol)
   Genes: WP_000816232.1 or A31M_RS06330

2. S-Adenosyl-L-methionine: Cycloartenol Methyltransferase
   S-Adenosyl-L-methionine + Cycloartenol <=> 24-Methylenecycloartanol + S-Adenosyl-L-homocysteine + proton  (cytosol)
   Genes: WP_000816232.1 or A31M_RS06330

3. S-Adenosyl-L-methionine:cytochrome-c-L-lysine N6-methyltransferase
   Protein N6,N6-dimethyl-L-lysine + S-Adenosyl-L-methionine <=> Protein N6,N6,N6-trimethyl-L-lysine + S-Adenosyl-L-homocysteine  (cytosol)
   Genes: A31M_RS09270

4. S-Adenosyl-L-methionine:calmodulin-L-lysine N6-methyltransferase
   S-Adenosyl-L-methionine + Calmodulin L-lysine <=> S-Adenosyl-L-homocysteine + Calmodulin N6-methyl-L-lysine + proton  (cytosol)
   Genes: A31M_RS09270

5. S-adenosyl-L-methionine:16-methoxy-2,3-dihydro-3-hydroxytabersonine N-methyltransferase
   16-Methoxy-2,3-dihydro-3-hydroxytabersonine + S-Adenosyl-L-methionine <=> S-Adenosyl-L-homocysteine + Deacetoxyvindoline + proton  (cytosol)
   Genes: A31M_RS23185 or WP_000805459.1

6. S-Adenosyl-L-methionine:5,7,4-trihydroxyflavone 4-O-methyltransferase
   S-Adenosyl-L-methionine + Apigenin <=> Acacetin + S-Adenosyl-L-homocysteine + proton  (cytosol)
   Genes: A31M_RS12425 or WP_000098896.1

7. hydroxycinnamoyl-CoA:anthocyanidin 3,5-diglucoside 5-O-glucoside-6-O-hydroxycinnamoyltransferase
   Caffeoyl-CoA + Pelargonidin 3,5-di-beta-D-glucoside <=> Coenzyme A + proton + Pelargonidin 3-glucoside 5-caffeoylglucoside  (cytosol)
   Genes: A31M_RS01295

8. hydroxycinnamoyl-CoA:anthocyanidin 3,5-diglucoside 5-O-glucoside-6-O-hydroxycinnamoyltransferase
   Caffeoyl-CoA + Delphinidin 3,5-diglucoside <=> Coenzyme A + Delphinidin 3-glucoside 5-caffoyl-glucoside + proton  (cytosol)
   Genes: A31M_RS01295

9. hydroxycinnamoyl-CoA:anthocyanidin 3,5-diglucoside 5-O-glucoside-6-O-hydroxycinnamoyltransferase
   4-coumaroyl-CoA(4-) + Pelargonidin 3,5-di-beta-D-glucoside <=> Pelargonidin 3-O-beta-D-glucoside 5-O-(6-coumaroyl-beta-D-glucoside) + Coenzyme A  (cytosol)
   Genes: A31M_RS01295

10. hydroxycinnamoyl-CoA:anthocyanidin 3,5-diglucoside 5-O-glucoside-6-O-hydroxycinnamoyltransferase
   4-coumaroyl-CoA(4-) + Delphinidin 3,5-diglucoside <=> Delphinidin 3-O-beta-D-glucoside 5-O-(6-coumaroyl-beta-D-glucoside) + Coenzyme A  (cytosol)
   Genes: A31M_RS01295

11. hydroxycinnamoyl-CoA:anthocyanidin 3,5-diglucoside 5-O-glucoside-6-O-hydroxycinnamoyltransferase
   Caffeoyl-CoA + Cyanin <=> Cyanidin 3-glucoside 5-caffeoylglucoside + Coenzyme A + proton  (cytosol)
   Genes: A31M_RS01295

12. hydroxycinnamoyl-CoA:anthocyanidin 3,5-diglucoside 5-O-glucoside-6-O-hydroxycinnamoyltransferase
   4-coumaroyl-CoA(4-) + Cyanin <=> Cyanidin 3-O-beta-D-glucoside 5-O-(6-coumaroyl-beta-D-glucoside) + Coenzyme A  (cytosol)
   Genes: A31M_RS01295

13. Kievitone-hydrate hydro-lyase
   Kievitone hydrate <=> Water + Kievitone  (cytosol)
   Genes: A31M_RS13840

14. 4-Methylumbelliferyl-acetate acylhydrolase
   4-Methylumbelliferyl acetate + Water <=> Acetate + proton + Hymecromone  (cytosol)
   Genes: A31M_RS18375 or WP_000801820.1

15. Malonyl-CoA:anthranilate N-malonyltransferase
   anthranilate + Malonyl-CoA <=> Coenzyme A + N-Malonylanthranilate  (cytosol)
   Genes: A31M_RS23040 or WP_001186656.1

16. (R)-mandelate:NAD+ 2-oxidoreductase
   Nicotinamide adenine dinucleotide + (R)-Mandelate <=> Benzoylformate + proton + Nicotinamide adenine dinucleotide - reduced  (cytosol)
   Genes: WP_000799949.1 or A31M_RS02795 or WP_001289178.1

17. quercetin:oxygen 2,3-oxidoreductase (decyclizing)
   O2 + Quercetin <=> 2-Protocatechoylphloroglucinolcarboxylate + carbon monoxide  (cytosol)
   Genes: WP_000639817.1

18. (R)-(+)-Citronellal:NAD+ Oxidoreductase
   Water + Nicotinamide adenine dinucleotide + (R)-(+)-Citronellal <=> Citronellate + 2 proton + Nicotinamide adenine dinucleotide - reduced  (cytosol)
   Genes: WP_001289178.1 or WP_000799949.1 or A31M_RS02795

19. (S)-(-)-Citronellal:NAD+ Oxidoreductase
   Water + Nicotinamide adenine dinucleotide + (S)-3,7-Dimethyloct-6-enal <=> Citronellate + 2 proton + Nicotinamide adenine dinucleotide - reduced  (cytosol)
   Genes: WP_000799949.1 or A31M_RS02795 or WP_001289178.1

20. thiomorpholine-3-carboxylate:NADP+ 5,6-oxidoreductase
   Nicotinamide adenine dinucleotide phosphate + Thiomorpholine 3-carboxylate <=> 3,4-Dehydrothiomorpholine-3-carboxylate + proton + Nicotinamide adenine dinucleotide phosphate - reduced  (cytosol)
   Genes: WP_001179443.1 or A31M_RS15910 or WP_001028095.1

21. thiomorpholine-3-carboxylate:NAD+ 5,6-oxidoreductase
   Nicotinamide adenine dinucleotide + Thiomorpholine 3-carboxylate <=> 3,4-Dehydrothiomorpholine-3-carboxylate + proton + Nicotinamide adenine dinucleotide - reduced  (cytosol)
   Genes: WP_001028095.1 or A31M_RS15910 or WP_001179443.1

22. violaxanthin-neoxanthin isomerase (epoxide-opening)
   Violaxanthin <=> Neoxanthin  (cytosol)
   Genes: A31M_RS23885 or A31M_RS17040

23. violaxanthin-neoxanthin isomerase (epoxide-opening)
   9-cis-Neoxanthin <=> 9-cis-Violaxanthin  (cytosol)
   Genes: A31M_RS23885 or A31M_RS17040

Genes: WP_000816232.1, A31M_RS06330, A31M_RS09270, A31M_RS01295, A31M_RS13840, A31M_RS18375, WP_000801820.1, A31M_RS23040, WP_001186656.1, A31M_RS23185, WP_000805459.1, WP_000799949.1, A31M_RS02795, WP_001289178.1, WP_000639817.1, A31M_RS12425, WP_000098896.1, WP_001179443.1, A31M_RS15910, WP_001028095.1, A31M_RS23885, A31M_RS17040